Pathway: Biotin metabolism - Halomonas sp. SH5A2
KEGG pathway hash00780
Organism: Halomonas sp. SH5A2 (Prokaryotes > Bacteria > other Gammaproteobacteria > Halomonas)
The steps and any description are KEGG's general ones. This genome's genes are matched to them by orthology.
Class: Metabolism > Metabolism of cofactors and vitamins

Biotin biosynthesis, pimeloyl-ACP/CoA => biotin (module M00123, complete in this genome):
(1) Pimeloyl-[acyl-carrier protein] => 8-Amino-7-oxononanoate. Pimeloyl-[acyl-carrier protein] + L-Alanine <=> 8-Amino-7-oxononanoate + Acyl-carrier protein + CO2 (R10124, EC 2.3.1.47). Catalysed by 8-amino-7-oxononanoate synthase: bioF (HXW73_02940).
(2) New starting compound: Pimeloyl-CoA => 8-Amino-7-oxononanoate. Pimeloyl-CoA + L-Alanine <=> 8-Amino-7-oxononanoate + CoA + CO2 (R03210, EC 2.3.1.47). Catalysed by 8-amino-7-oxononanoate synthase: bioF.
(3) 8-Amino-7-oxononanoate => 7,8-Diaminononanoate. S-Adenosyl-L-methionine + 8-Amino-7-oxononanoate <=> S-Adenosyl-4-methylthio-2-oxobutanoate + 7,8-Diaminononanoate (R03231, EC 2.6.1.62). Catalysed by adenosylmethionine---8-amino-7-oxononanoate aminotransferase: bioA (HXW73_02920).
(4) 7,8-Diaminononanoate => Dethiobiotin. ATP + 7,8-Diaminononanoate + CO2 <=> ADP + Orthophosphate + Dethiobiotin (R03182, EC 6.3.3.3). Catalysed by dethiobiotin synthetase: bioD (HXW73_02925).
(5) Dethiobiotin => Biotin. Dethiobiotin + Sulfur donor + 2 S-Adenosyl-L-methionine + 2 e- + 2 H+ <=> Biotin + 2 L-Methionine + 2 5'-Deoxyadenosine (R01078, EC 2.8.1.6). Catalysed by biotin synthase: bioB (HXW73_02945).

Pimeloyl-ACP biosynthesis, BioC-BioH pathway, malonyl-ACP => pimeloyl-ACP (module M00572, partly present):
(1) Malonyl-[acyl-carrier protein] => Malonyl-[acp] methyl ester. S-Adenosyl-L-methionine + Malonyl-[acyl-carrier protein] <=> S-Adenosyl-L-homocysteine + Malonyl-[acp] methyl ester (R09543, EC 2.1.1.197). Catalysed by malonyl-CoA O-methyltransferase: bioC (HXW73_02930).
(2) Malonyl-[acp] methyl ester => 3-Ketoglutaryl-[acp] methyl ester. Malonyl-[acp] methyl ester + Malonyl-[acyl-carrier protein] <=> 3-Ketoglutaryl-[acp] methyl ester + CO2 + Acyl-carrier protein (R10115, EC 2.3.1.179, 2.3.1.41). Catalysed by 3-oxoacyl-[acyl-carrier-protein] synthase I: HXW73_16190, fabB (HXW73_00610); 3-oxoacyl-[acyl-carrier-protein] synthase II: HXW73_16205, fabF (HXW73_06935).
(3) 3-Ketoglutaryl-[acp] methyl ester => 3-Hydroxyglutaryl-[acp] methyl ester. 3-Ketoglutaryl-[acp] methyl ester + NADPH + H+ <=> 3-Hydroxyglutaryl-[acp] methyl ester + NADP+ (R10116, EC 1.1.1.100). Catalysed by 3-oxoacyl-[acyl-carrier protein] reductase: fabG (HXW73_16200), HXW73_16320, HXW73_16325, HXW73_06000, fabG (HXW73_06925), HXW73_07970.
(4) 3-Hydroxyglutaryl-[acp] methyl ester => Enoylglutaryl-[acp] methyl ester. 3-Hydroxyglutaryl-[acp] methyl ester <=> Enoylglutaryl-[acp] methyl ester + H2O (R10117, EC 4.2.1.59). Catalysed by 3-hydroxyacyl-[acyl-carrier-protein] dehydratase: fabZ (HXW73_02520).
(5) Enoylglutaryl-[acp] methyl ester => Glutaryl-[acp] methyl ester. Reaction R10118. No gene is listed for this step.
(6) Glutaryl-[acp] methyl ester => 3-Ketopimeloyl-[acp] methyl ester. Glutaryl-[acp] methyl ester + Malonyl-[acyl-carrier protein] <=> 3-Ketopimeloyl-[acp] methyl ester + CO2 + Acyl-carrier protein (R10119, EC 2.3.1.179, 2.3.1.41). Catalysed by 3-oxoacyl-[acyl-carrier-protein] synthase I: HXW73_16190, fabB; 3-oxoacyl-[acyl-carrier-protein] synthase II: HXW73_16205, fabF.
(7) 3-Ketopimeloyl-[acp] methyl ester => 3-Hydroxypimeloyl-[acp] methyl ester. 3-Ketopimeloyl-[acp] methyl ester + NADPH + H+ <=> 3-Hydroxypimeloyl-[acp] methyl ester + NADP+ (R10120, EC 1.1.1.100). Catalysed by 3-oxoacyl-[acyl-carrier protein] reductase: fabG, HXW73_16320, HXW73_16325, HXW73_06000, HXW73_07970.
(8) 3-Hydroxypimeloyl-[acp] methyl ester => Enoylpimeloyl-[acp] methyl ester. 3-Hydroxypimeloyl-[acp] methyl ester <=> Enoylpimeloyl-[acp] methyl ester + H2O (R10121, EC 4.2.1.59). Catalysed by 3-hydroxyacyl-[acyl-carrier-protein] dehydratase: fabZ.
(9) Enoylpimeloyl-[acp] methyl ester => Pimeloyl-[acyl-carrier protein] methyl ester. Reaction R10122. No gene is listed for this step.
(10) Pimeloyl-[acyl-carrier protein] methyl ester => Pimeloyl-[acyl-carrier protein]. Pimeloyl-[acyl-carrier protein] methyl ester + H2O <=> Pimeloyl-[acyl-carrier protein] + Methanol (R09725, EC 3.1.1.85). Catalysed by pimeloyl-[acyl-carrier protein] methyl ester esterase: HXW73_02935.

Further reactions:
* 8-Amino-7-(carboxyamino)nonanoate => Dethiobiotin. 8-Amino-7-(carboxyamino)nonanoate + ATP <=> Dethiobiotin + ADP + Orthophosphate (R12934, EC 6.3.3.3). Catalysed by dethiobiotin synthetase: bioD.
* Biotin => Biotinyl-5'-AMP. ATP + Biotin <=> Diphosphate + Biotinyl-5'-AMP (R01074, EC 6.3.4.15). Catalysed by BirA family transcriptional regulator, biotin operon repressor / biotin---[acetyl-CoA-carboxylase] ligase: HXW73_00720.
* Biotinyl-5'-AMP => Holo-[carboxylase]. Biotinyl-5'-AMP + Apo-[carboxylase] <=> AMP + Holo-[carboxylase] (R05145, EC 6.3.4.15). Catalysed by BirA family transcriptional regulator, biotin operon repressor / biotin---[acetyl-CoA-carboxylase] ligase: HXW73_00720.

Modules complete in this genome:
* Biotin biosynthesis, pimeloyl-ACP/CoA => biotin (M00123)
